Clostridium_sp_M62 (aitorres2/Analysis-of-Metabolic-Interactions-in-a-Synthetic-Consortium-Including-Butyrogenic-Gut-Microbes): bile acid biosynthesis, neutral pathway
Organism: an organism or community that the file does not name
3 reactions.

1. 3alpha,7alpha,12alpha-trihydroxy-5beta-cholanoyl-CoA:propanoyl-CoA C-acyltransferase, EC 2.3.1.176, 2.3.1.154
   Propionyl-CoA + Choloyl-CoA ⇌ CoA + 3alpha,7alpha,12alpha-Trihydroxy-5beta-24-oxocholestanoyl-CoA  (cytosol)
   KEGG R03719; MetaNetX MNXR108369

2. 4,8,12-Trimethyltridecanoyl-CoA:propanoyl-CoA C2-4,8,12-trimethyltridecanoyltransferase, EC 2.3.1.176, 2.3.1.154
   Propionyl-CoA + 4,8,12-Trimethyltridecanoyl-CoA ⇌ CoA + 3-Oxopristanoyl-CoA  (cytosol)
   KEGG R05330; MetaNetX MNXR109488

3. Propanoyl-CoA:acetyl-CoA C-acyltransferase, EC 2.3.1.176, 2.3.1.154
   Propionyl-CoA + Chenodeoxycholoyl-CoA ⇌ CoA + 3alpha,7alpha-Dihydroxy-5beta-24-oxocholestanoyl-CoA  (cytosol)
   KEGG R04811; MetaNetX MNXR109135